One subsystem of Path2Models BMID000000141193, a genome-scale metabolic model of Capnocytophaga ochracea (strain ATCC 27872 / DSM 7271 / JCM 12966 / VPI 2845): 21 reactions and 19 genes.
The model assigns no subsystems; reactions are grouped by the KEGG pathway of their KEGG reaction, so a group may be only a fragment of its pathway. Arrows are two-way because the pipeline did not curate directions.

reaction | equation | compartment | EC | gene rule | PMID
CDP-diacylglycerol:L-serine 3-phosphatidyltransferase | H(+) + CMP + 3-sn-phosphatidyl-L-serine <-> a CDP-diacylglycerol + L-serine | intracellular | 2.7.8.8 | COCH_RS10635 [Coch_2102] or MetaCyc_GH5D_2165_MONOMER | -
CTP:phosphatidate cytidyltransferase | H(+) + diphosphate(3-) + a CDP-diacylglycerol <-> H(+) + a 1,2-diacylglycerol-3-phosphate + CTP(3-) | intracellular | 2.7.7.41 | COCH_RS07960 [Coch_1579] or COCH_RS08135 [Coch_1613] or MetaCyc_GH5D_1625_MONOMER or MetaCyc_GH5D_1660_MONOMER | -
acyl-CoA:1-acyl-sn-glycerol-3-phosphate 2-O-acyltransferase | a 1,2-diacylglycerol-3-phosphate + CoA <-> 1-acyl-sn-glycerol 3-phosphate + acyl-CoA | intracellular | 2.3.1.51 | COCH_RS01995 [Coch_0395] | -
acyl-CoA:sn-glycerol-3-phosphate 1-O-acyltransferase | CoA + 1-acyl-sn-glycerol 3-phosphate <-> acyl-CoA + sn-glycerol 3-phosphate(2-) | intracellular | 2.3.1.15 | - | -
sn-Glycero-3-phosphoethanolamine glycerophosphohydrolase | H2O + sn-glycero-3-phosphoethanolamine zwitterion <-> H(+) + ethanolamine + sn-glycerol 3-phosphate(2-) | intracellular | 3.1.4.2, 3.1.4.46 | COCH_RS06030 [Coch_1204] | -
L-1-phosphatidylethanolamine:L-serine phosphatidyltransferase | ethanolamine + 3-sn-phosphatidyl-L-serine <-> sn-glycero-3-phosphoethanolamine zwitterion + L-serine | intracellular | 2.7.8.29 | COCH_RS10085 [Coch_1992] | -
Phosphatidylethanolamine 2-acylhydrolase | H2O + sn-glycero-3-phosphoethanolamine zwitterion <-> H(+) + fatty acid anion + 1-acyl-sn-glycero-3-phosphoethanolamine | intracellular | 3.1.1.4 | COCH_RS10995 [Coch_2175] or MetaCyc_GH5D_2238_MONOMER | -
Phosphatidylcholine 1-acylhydrolase | H(+) + 2-acylglycerophosphocholine + fatty acid anion <-> H(+) + a 1,2-diacyl-sn-glycero-3-phosphocholine + H2O | intracellular | 3.1.1.32 | COCH_RS10995 [Coch_2175] | -
Phosphatidylcholine 2-acylhydrolase | H(+) + fatty acid anion + 1-acylglycerophosphocholine <-> H(+) + a 1,2-diacyl-sn-glycero-3-phosphocholine + H2O | intracellular | 3.1.1.4 | COCH_RS10995 [Coch_2175] or MetaCyc_GH5D_2238_MONOMER | -
Phosphatidylserine 1-acylhydrolase | H2O + 3-sn-phosphatidyl-L-serine <-> 2-acyl-sn-glycero-3-phosphoserine + fatty acid anion | intracellular | 3.1.1.32 | COCH_RS10995 [Coch_2175] | -
Phosphatidylethanolamine 1-acylhydrolase | H2O + sn-glycero-3-phosphoethanolamine zwitterion <-> H(+) + fatty acid anion + 2-acyl-sn-glycero-3-phosphoethanolamine | intracellular | 3.1.1.32 | COCH_RS10995 [Coch_2175] | -
Phsophatidyl-L-serine carboxy-lyase | H(+) + 3-sn-phosphatidyl-L-serine <-> CO(2) + sn-glycero-3-phosphoethanolamine zwitterion | intracellular | 4.1.1.65 | COCH_RS10085 [Coch_1992] or MetaCyc_GH5D_2055_MONOMER | -
sn-Glycerol-3-phosphate:NAD+ 2-oxidoreductase | H(+) + NADH(2-) + glycerone phosphate <-> sn-glycerol 3-phosphate(2-) + NAD(+) | intracellular | 1.1.1.261, 1.1.1.8, 1.1.1.94 | COCH_RS01985 [Coch_0393] | -
sn-Glycerol-3-phosphate:NADP+ 2-oxidoreductase | H(+) + NADPH + glycerone phosphate <-> NADP(+) + sn-glycerol 3-phosphate(2-) | intracellular | 1.1.1.261, 1.1.1.94 | COCH_RS01985 [Coch_0393] or MetaCyc_GH5D_400_MONOMER | -
sn-Glycero-3-phosphocholine glycerophosphohydrolase | H2O + L-alpha-glycerophosphocholine <-> H(+) + sn-glycerol 3-phosphate(2-) + choline | intracellular | 3.1.4.2, 3.1.4.46 | COCH_RS06030 [Coch_1204] | -
CDP-diacylglycerol:sn-glycerol-3-phosphate 3-phosphatidyltransferase | H(+) + CMP + 3-(3-sn-phosphatidyl)-sn-glycerol 1-phosphate <-> a CDP-diacylglycerol + sn-glycerol 3-phosphate(2-) | intracellular | 2.7.8.5 | COCH_RS07225 [Coch_1445] or COCH_RS07965 [Coch_1580] | -
CDP-diacylglycerol:phosphatidylglycerol 3-phosphatidyltransferase | H(+) + CMP + a cardiolipin <-> a CDP-diacylglycerol + sn-glycerol 3-phosphate(2-) | intracellular | 2.7.8.-, 2.7.8.5 | cls [Coch_0508] | -
R07390 | alditol + a cardiolipin <-> 2 sn-glycerol 3-phosphate(2-) | intracellular | 2.7.8.- | cls [Coch_0508] | -
ATP:1,2-diacylglycerol 3-phosphotransferase | H(+) + a 1,2-diacylglycerol-3-phosphate + ADP <-> ATP + 1,2-diacyl-sn-glycerol | intracellular | 2.7.1.107 | COCH_RS09215 [Coch_1832] or MetaCyc_GH5D_1881_MONOMER | -
1,2-diacyl-sn-glycerol 3-phosphate phosphohydrolase | 1,2-diacyl-sn-glycerol + phosphate <-> a 1,2-diacylglycerol-3-phosphate + H2O | intracellular | 3.1.3.4, 3.1.3.81 | COCH_RS09215 [Coch_1832] | -
CTP:1,2-diacyl-sn-glycerol 3-phosphotransferase | H(+) + a 1,2-diacylglycerol-3-phosphate + CDP <-> 1,2-diacyl-sn-glycerol + CTP(3-) | intracellular | 2.7.1.174 | COCH_RS09215 [Coch_1832] | -

Subsystem: Glycerophospholipid metabolism